# Cysteine and methionine metabolism - Helicobacter pylori UM037
KEGG pathway hpyi00270
Organism: Helicobacter pylori UM037 (Prokaryotes > Bacteria > Campylobacterota > Helicobacter)
Genes are placed on KEGG's reference pathway by orthology. The organism may not use every step.
Class: Metabolism > Amino acid metabolism

Cysteine biosynthesis, serine => cysteine (module M00021, complete in this genome)
Step 1: L-Serine <=> O-Acetyl-L-serine. L-Serine + Acetyl-CoA <=> O-Acetyl-L-serine + CoA (R00586, EC 2.3.1.30). Catalysed by serine O-acetyltransferase: K750_02390.
Step 2: O-Acetyl-L-serine + Hydrogen sulfide => L-Cysteine. O-Acetyl-L-serine + Hydrogen sulfide <=> L-Cysteine + Acetate (R00897, EC 2.5.1.47). Catalysed by cysteine synthase: K750_09480.

Methionine biosynthesis, aspartate => homoserine => methionine (module M00017, partly present)
Step 1: L-Aspartate => 4-Phospho-L-aspartate. ATP + L-Aspartate <=> ADP + 4-Phospho-L-aspartate (R00480, EC 2.7.2.4). Catalysed by aspartate kinase: K750_02310.
Step 2: 4-Phospho-L-aspartate => L-Aspartate 4-semialdehyde. L-Aspartate 4-semialdehyde + Orthophosphate + NADP+ <=> 4-Phospho-L-aspartate + NADPH + H+ (R02291, EC 1.2.1.11). Catalysed by aspartate-semialdehyde dehydrogenase: K750_02495.
Step 3: L-Aspartate 4-semialdehyde <=> L-Homoserine. L-Homoserine + NAD+ <=> L-Aspartate 4-semialdehyde + NADH + H+ (R01773, EC 1.1.1.3). Catalysed by homoserine dehydrogenase: K750_04825. Alternatively: L-Homoserine + NADP+ <=> L-Aspartate 4-semialdehyde + NADPH + H+ (R01775, EC 1.1.1.3). Catalysed by homoserine dehydrogenase: K750_04825.
Step 4: L-Homoserine <=> O-Succinyl-L-homoserine. Reaction R01777. No gene is listed for this step.
Step 5: O-Succinyl-L-homoserine => L-Cystathionine. Reaction R03260. No gene is listed for this step.
Step 6: From the product of step 3: L-Homoserine => O-Phospho-L-homoserine. ATP + L-Homoserine <=> ADP + O-Phospho-L-homoserine (R01771, EC 2.7.1.39). Catalysed by homoserine kinase: K750_03555.
Step 7: O-Phospho-L-homoserine => L-Cystathionine. Reaction R13363. No gene is listed for this step.
Step 8: L-Cystathionine => L-Homocysteine. L-Cystathionine + H2O <=> L-Homocysteine + Ammonia + Pyruvate (R01286, EC 4.4.1.13). Catalysed by cysteine-S-conjugate beta-lyase: K750_09475.
Step 9: L-Homocysteine => L-Methionine. Reaction R00946 or R04405. No gene is listed for this step.

Methionine degradation (module M00035, partly present)
Step 1: L-Methionine => S-Adenosyl-L-methionine. Orthophosphate + Diphosphate + S-Adenosyl-L-methionine <=> ATP + L-Methionine + H2O (R00177, EC 2.5.1.6). Catalysed by S-adenosylmethionine synthetase: K750_07570.
Step 2: S-Adenosyl-L-methionine => S-Adenosyl-L-homocysteine. S-Adenosyl-L-methionine + DNA cytosine <=> S-Adenosyl-L-homocysteine + 5-Methylcytosine in DNA (R04858, EC 2.1.1.37). Catalysed by DNA (cytosine-5)-methyltransferase 1: K750_02840, K750_03330, K750_03880, K750_09185.
Step 3: S-Adenosyl-L-homocysteine => L-Homocysteine. Reaction R00192. No gene is listed for this step.
Step 4: L-Serine + L-Homocysteine => L-Cystathionine. Reaction R01290. No gene is listed for this step.

Further reactions
  S-Adenosylmethioninamine => 5'-Methylthioadenosine. S-Adenosylmethioninamine + Putrescine <=> 5'-Methylthioadenosine + Spermidine (R01920, EC 2.5.1.16). Catalysed by spermidine synthase: speE (K750_04775).
  5'-Methylthioadenosine => 5-Methylthio-D-ribose. 5'-Methylthioadenosine + H2O <=> Adenine + 5-Methylthio-D-ribose (R01401, EC 3.2.2.9). Catalysed by adenosylhomocysteine/aminodeoxyfutalosine nucleosidase: K750_09390.
  S-Adenosyl-L-homocysteine => S-Ribosyl-L-homocysteine. S-Adenosyl-L-homocysteine + H2O <=> S-Ribosyl-L-homocysteine + Adenine (R00194, EC 3.2.2.9). Catalysed by adenosylhomocysteine/aminodeoxyfutalosine nucleosidase: K750_09390.
  S-Ribosyl-L-homocysteine => L-Homocysteine. S-Ribosyl-L-homocysteine <=> (S)-4,5-Dihydroxypentane-2,3-dione + L-Homocysteine (R01291, EC 4.4.1.21). Catalysed by S-ribosylhomocysteine lyase: K750_09470.
  2-Oxobutanoate <=> (S)-2-Aminobutanoate. (S)-2-Aminobutanoate + 2-Oxoglutarate <=> 2-Oxobutanoate + L-Glutamate (R10991, EC 2.6.1.42). Catalysed by branched-chain amino acid aminotransferase: K750_00815.
  L-Cysteine <=> Pyruvate. L-Cysteine + H2O <=> Hydrogen sulfide + Pyruvate + Ammonia (R00782, EC 4.4.1.13). Catalysed by cysteine-S-conjugate beta-lyase: K750_09475.
  3-Sulfino-L-alanine => 3-Sulfinylpyruvate. 3-Sulfino-L-alanine + 2-Oxoglutarate <=> 3-Sulfinylpyruvate + L-Glutamate (R02619, EC 2.6.1.1). Catalysed by aspartate aminotransferase: K750_05660.
  L-Cysteine <=> Mercaptopyruvate. L-Cysteine + 2-Oxoglutarate <=> Mercaptopyruvate + Glutamate (R00896, EC 2.6.1.1). Catalysed by aspartate aminotransferase: K750_05660.
  L-Cysteate <=> 3-Sulfopyruvate. L-Cysteate + 2-Oxoglutarate <=> 3-Sulfopyruvate + L-Glutamate (R02433, EC 2.6.1.1). Catalysed by aspartate aminotransferase: K750_05660.
  L-Cystine => Thiocysteine. L-Cystine + H2O <=> Pyruvate + Ammonia + Thiocysteine (R02408, EC 4.4.1.13). Catalysed by cysteine-S-conjugate beta-lyase: K750_09475.
  L-Serine => Dehydroalanine. L-Serine <=> Dehydroalanine + H2O (R00590, EC 4.3.1.17). Catalysed by L-serine dehydratase: K750_07895.
  3-Phosphonooxypyruvate <=> 3-Phospho-D-glycerate. 3-Phospho-D-glycerate + NAD+ <=> 3-Phosphonooxypyruvate + NADH + H+ (R01513, EC 1.1.1.95). Catalysed by D-3-phosphoglycerate dehydrogenase / 2-oxoglutarate reductase: K750_06860.
  O-Phospho-L-serine => L-Cysteine. O-Phospho-L-serine + Hydrogen sulfide <=> L-Cysteine + Orthophosphate (R07274, EC 2.5.1.47). Catalysed by cysteine synthase: K750_09480.

Modules complete in this genome
  Cysteine biosynthesis, serine => cysteine (M00021)
